MetaCyc:Rubisco shunt in Arabidopsis thaliana
Subsystem of Model Exported from COBRA Toolbox (emilpaulitz/PCM), a genome-scale metabolic model of Arabidopsis thaliana. It holds 8 reactions and 16 genes.

reaction | equation | compartment | EC | gene rule | PMID
R00658: 2-phospho-D-glycerate hydro-lyase (phosphoenolpyruvate-forming) | 2-Phosphoglycerate ⇌ H2O, water + Phosphoenolpyruvate | chloroplast | 4.2.1.11 | ENO1 | -
RBC_h: RuBisCO | H2O, water + CO2, carbon dioxide + Ribulose 1,5-bisphosphate → 2 H+, proton + 2 3-Phosphoglycerate + rubisco carboxylation/oxygenation constraint | chloroplast | 4.1.1.39 | (rbcL and RBCS1A) or (rbcL and RBCS3B) or (rbcL and RBCS2B) or (rbcL and RBCS1B) | -
R01067: D-Fructose 6-phosphate:D-glyceraldehyde-3-phosphate glycolaldehyde transferase | D-Fructose 6-phosphate + Glyceraldehyde 3-phosphate ⇌ 2 H+, proton + Xylulose 5-phosphate + Erythrose 4-phosphate | chloroplast | 2.2.1.1 | AT2G45290 or AT3G60750 | -
R08575: sedoheptulose-7-phosphate:D-glyceraldehyde-3-phosphate glyceronetransferase | 2 H+, proton + Glyceraldehyde 3-phosphate + Sedoheptulose 7-phosphate ⇌ D-Fructose 6-phosphate + Erythrose 4-phosphate | chloroplast | 2.2.1.2 | TRA2 | -
PyrK_h: Pyr kinase | Adenosine 5-diphosphate + Phosphoenolpyruvate + H+, proton → Adenosine 5-triphosphate + Pyruvate | chloroplast | 2.7.1.40 | (PKp3 and PKP-ALPHA) or (PKP-ALPHA and PKP-BETA1) | -
Ru5PK_h: Ru5P kinase | Adenosine 5-triphosphate + Ribulose 5-phosphate → Adenosine 5-diphosphate + H+, proton + Ribulose 1,5-bisphosphate | chloroplast | 2.7.1.19 | PRK | -
R01529: D-Ribulose-5-phosphate 3-epimerase | Ribulose 5-phosphate ⇌ Xylulose 5-phosphate | chloroplast | 5.1.3.1 | RPE | -
R01518: D-phosphoglycerate 2,3-phosphomutase | 2-Phosphoglycerate ⇌ 3-Phosphoglycerate | chloroplast | 5.4.2.11, 5.4.2.12 | AT1G22170 or PGM | -